One subsystem of AGORA2 Enterobacter cloacae subsp cloacae ENHKU01, a genome-scale metabolic model of Enterobacter cloacae subsp cloacae ENHKU01, version 2.01: 452 reactions (part 1 of 2).

1. (S)-propane-1,2-diol diffusion extracellular to periplasm
   (S)-propane-1,2-diol [extracellular space] <-> (S)-propane-1,2-diol [periplasm]

2. S-Propane-1,2-diol facilitated transport, periplasmatic
   (S)-propane-1,2-diol [periplasm] <-> (S)-propane-1,2-diol [cytosol]

3. 1,5-Diaminopentane diffusion extracellular to periplasm
   1,5-Diaminopentane [extracellular space] <-> 1,5-Diaminopentane [periplasm]

4. 1,5-Diaminopentane (cadaverine) export, periplasmatic
   1,5-Diaminopentane [cytosol] -> 1,5-Diaminopentane [periplasm]

5. 2-Dehydro-3-deoxy-D-gluconate diffusion extracellular to periplasm
   2-Dehydro-3-deoxy-D-gluconate [extracellular space] <-> 2-Dehydro-3-deoxy-D-gluconate [periplasm]

6. 2-dehydro-3-deoxy-D-gluconate transport via proton symport, reversible, periplasmatic
   2-Dehydro-3-deoxy-D-gluconate [periplasm] + H+ [periplasm] <-> 2-Dehydro-3-deoxy-D-gluconate [cytosol] + H+ [cytosol]

7. 2-Demethylmenaquinone 8 diffusion extracellular to periplasm
   2-Demethylmenaquinone 8 [extracellular space] <-> 2-Demethylmenaquinone 8 [periplasm]

8. 2-Demethylmenaquinone 8 uptake via ABC transporter, periplasmatic
   2-Demethylmenaquinone 8 [periplasm] + ATP [cytosol] + H2O [cytosol] -> 2-Demethylmenaquinone 8 [cytosol] + ADP [cytosol] + H+ [cytosol] + phosphate [cytosol]

9. (3,4-dihydroxyphenyl)acetate diffusion extracellular to periplasm
   (3,4-dihydroxyphenyl)acetate [extracellular space] <-> (3,4-dihydroxyphenyl)acetate [periplasm]

10. (3,4-dihydroxyphenyl)acetate transport in via proton symport reversible, periplasmatic
   (3,4-dihydroxyphenyl)acetate [periplasm] + H+ [periplasm] <-> (3,4-dihydroxyphenyl)acetate [cytosol] + H+ [cytosol]

11. L-dopa diffusion extracellular to periplasm
   L-dopa [extracellular space] <-> L-dopa [periplasm]

12. L-Dopa/Dopamine antiport, periplasmatic
   L-dopa [periplasm] + Dopamine [cytosol] <-> L-dopa [cytosol] + Dopamine [periplasm]

13. Dopamine diffusion extracellular to periplasm
   Dopamine [extracellular space] <-> Dopamine [periplasm]

14. 3-Hydroxyphenylacetate diffusion extracellular to periplasm
   3-Hydroxyphenylacetate [extracellular space] <-> 3-Hydroxyphenylacetate [periplasm]

15. 3-Hydroxyphenylacetate transport in via proton symport reversible, periplasmatic
   3-Hydroxyphenylacetate [periplasm] + H+ [periplasm] <-> 3-Hydroxyphenylacetate [cytosol] + H+ [cytosol]

16. (4-hydroxyphenyl)acetaldehyde diffusion extracellular to periplasm
   (4-hydroxyphenyl)acetaldehyde [extracellular space] <-> (4-hydroxyphenyl)acetaldehyde [periplasm]

17. (4-hydroxyphenyl)acetaldehyde transport in via proton symport reversible, periplasmatic
   (4-hydroxyphenyl)acetaldehyde [periplasm] + H+ [periplasm] <-> (4-hydroxyphenyl)acetaldehyde [cytosol] + H+ [cytosol]

18. 5-aminosalicylic acid (Mesalamine) diffusion extracellular to periplasm
   5-Aminosalicylic Acid (Mesalamine) [extracellular space] <-> 5-Aminosalicylic Acid (Mesalamine) [periplasm]

19. 5-aminosalicylic acid permease, periplasmatic
   5-Aminosalicylic Acid (Mesalamine) [periplasm] <-> 5-Aminosalicylic Acid (Mesalamine) [cytosol]

20. 5-Fluorouracil diffusion extracellular to periplasm
   5-Fluorouracil [extracellular space] <-> 5-Fluorouracil [periplasm]

21. 5-Fluorouracil transport via Faciliated Diffusion, periplasmatic
   5-Fluorouracil [periplasm] <-> 5-Fluorouracil [cytosol]

22. 5-Methylthioadenosine diffusion extracellular to periplasm
   5-Methylthioadenosine [extracellular space] <-> 5-Methylthioadenosine [periplasm]

23. Transport of 5-S-Methyl-5-Thioadenosine, periplasmatic
   5-Methylthioadenosine [periplasm] <-> 5-Methylthioadenosine [cytosol]

24. 7-Aminoclonazepam diffusion extracellular to periplasm
   7-Aminoclonazepam [extracellular space] <-> 7-Aminoclonazepam [periplasm]

25. N-Acetyl-5-Aminosalicylic Acid permease, periplasmatic
   N-Acetyl-5-Aminosalicylic Acid [cytosol] <-> N-Acetyl-5-Aminosalicylic Acid [periplasm]

26. N-Acetyl-5-Aminosalicylic Acid diffusion extracellular to periplasm
   N-Acetyl-5-Aminosalicylic Acid [extracellular space] <-> N-Acetyl-5-Aminosalicylic Acid [periplasm]

27. acetaldehyde diffusion extracellular to periplasm
   Acetaldehyde [extracellular space] <-> Acetaldehyde [periplasm]

28. Acetaldehyde Reversible Transport, periplasmatic
   Acetaldehyde [periplasm] <-> Acetaldehyde [cytosol]

29. N-acetyl-D-glucosamine diffusion extracellular to periplasm
   N-acetyl-D-glucosamine [extracellular space] <-> N-acetyl-D-glucosamine [periplasm]

30. N-acetylglucosamine transport via proton symport irreversible, periplasmatic
   N-acetyl-D-glucosamine [periplasm] + H+ [periplasm] -> N-acetyl-D-glucosamine [cytosol] + H+ [cytosol]

31. N-Acetyl-D-glucosamine transport via PEP:Pyr PTS, periplasmatic
   N-acetyl-D-glucosamine [periplasm] + Phosphoenolpyruvate [cytosol] -> N-acetyl-D-glucosamine 6-phosphate(2-) [cytosol] + Pyruvate [cytosol]

32. N-Acetylisoniazid permease, periplasmatic
   N-Acetylisoniazid [cytosol] <-> N-Acetylisoniazid [periplasm]

33. N-Acetylisoniazid diffusion extracellular to periplasm
   N-Acetylisoniazid [extracellular space] <-> N-Acetylisoniazid [periplasm]

34. (R)-Acetoin diffusion extracellular to periplasm
   (R)-Acetoin [extracellular space] <-> (R)-Acetoin [periplasm]

35. R acetoin diffusion, periplasmatic
   (R)-Acetoin [periplasm] <-> (R)-Acetoin [cytosol]

36. acetate diffusion extracellular to periplasm
   Acetate [extracellular space] <-> Acetate [periplasm]

37. acetate transporter, periplasmatic
   Acetate [periplasm] <-> Acetate [cytosol]

38. Adenosine diffusion extracellular to periplasm
   Adenosine [extracellular space] <-> Adenosine [periplasm]

39. Adenosine Transport Cnt3, periplasmatic
   Adenosine [periplasm] + H+ [periplasm] <-> Adenosine [cytosol] + H+ [cytosol]

40. Adenosylcobalamin diffusion extracellular to periplasm
   Adenosylcobalamin [extracellular space] <-> Adenosylcobalamin [periplasm]

41. Adenosylcobalamin transport via ABC system, periplasmatic
   Adenosylcobalamin [periplasm] + ATP [cytosol] + H2O [cytosol] -> Adenosylcobalamin [cytosol] + ADP [cytosol] + H+ [cytosol] + phosphate [cytosol]

42. 2-Oxoglutarate diffusion extracellular to periplasm
   2-Oxoglutarate [extracellular space] <-> 2-Oxoglutarate [periplasm]

43. 2-oxoglutarate reversible transport via symport, periplasmatic
   2-Oxoglutarate [periplasm] + H+ [periplasm] <-> 2-Oxoglutarate [cytosol] + H+ [cytosol]

44. L-alanyl-L-aspartate diffusion extracellular to periplasm
   L-alanyl-L-aspartate [extracellular space] <-> L-alanyl-L-aspartate [periplasm]

45. L-alanyl-L-aspartate transport via ABC system, periplasmatic
   L-alanyl-L-aspartate [periplasm] + ATP [cytosol] + H2O [cytosol] -> ADP [cytosol] + L-alanyl-L-aspartate [cytosol] + H+ [cytosol] + phosphate [cytosol]

46. L-alanyl-L-glutamine diffusion extracellular to periplasm
   L-alanyl-L-glutamine [extracellular space] <-> L-alanyl-L-glutamine [periplasm]

47. L-alanyl-L-glutamine transport via ABC system, periplasmatic
   L-alanyl-L-glutamine [periplasm] + ATP [cytosol] + H2O [cytosol] -> ADP [cytosol] + L-alanyl-L-glutamine [cytosol] + H+ [cytosol] + phosphate [cytosol]

48. L-alanyl-L-glutamate diffusion extracellular to periplasm
   L-alanyl-L-glutamate [extracellular space] <-> L-alanyl-L-glutamate [periplasm]

49. L-alanyl-L-glutamate transport via ABC system, periplasmatic
   L-alanyl-L-glutamate [periplasm] + ATP [cytosol] + H2O [cytosol] -> ADP [cytosol] + L-alanyl-L-glutamate [cytosol] + H+ [cytosol] + phosphate [cytosol]

50. L-alanylglycine diffusion extracellular to periplasm
   L-alanylglycine [extracellular space] <-> L-alanylglycine [periplasm]

51. L-alanylglycine transport via ABC system, periplasmatic
   L-alanylglycine [periplasm] + ATP [cytosol] + H2O [cytosol] -> ADP [cytosol] + L-alanylglycine [cytosol] + H+ [cytosol] + phosphate [cytosol]

52. L-alanyl-L-histidine diffusion extracellular to periplasm
   L-alanyl-L-histidine [extracellular space] <-> L-alanyl-L-histidine [periplasm]

53. L-alanyl-L-histidine transport via ABC system, periplasmatic
   L-alanyl-L-histidine [periplasm] + ATP [cytosol] + H2O [cytosol] -> ADP [cytosol] + L-alanyl-L-histidine [cytosol] + H+ [cytosol] + phosphate [cytosol]

54. L-alanyl-L-leucine diffusion extracellular to periplasm
   L-alanyl-L-leucine [extracellular space] <-> L-alanyl-L-leucine [periplasm]

55. L-alanyl-L-leucine transport via ABC system, periplasmatic
   L-alanyl-L-leucine [periplasm] + ATP [cytosol] + H2O [cytosol] -> ADP [cytosol] + L-alanyl-L-leucine [cytosol] + H+ [cytosol] + phosphate [cytosol]

56. L-alanyl-L-threonine diffusion extracellular to periplasm
   L-alanyl-L-threonine [extracellular space] <-> L-alanyl-L-threonine [periplasm]

57. L-alanyl-L-threonine transport via ABC system, periplasmatic
   L-alanyl-L-threonine [periplasm] + ATP [cytosol] + H2O [cytosol] -> ADP [cytosol] + L-alanyl-L-threonine [cytosol] + H+ [cytosol] + phosphate [cytosol]

58. D-alanine diffusion extracellular to periplasm
   D-alanine [extracellular space] <-> D-alanine [periplasm]

59. D-Alanine Transport via Proton Symport, periplasmatic
   D-alanine [periplasm] + H+ [periplasm] <-> D-alanine [cytosol] + H+ [cytosol]

60. L-alanine diffusion extracellular to periplasm
   L-alanine [extracellular space] <-> L-alanine [periplasm]

61. Transport of Alanine via Pat4, periplasmatic
   L-alanine [periplasm] <-> L-alanine [cytosol]

62. L-alanine transport in via proton symport, periplasmatic
   L-alanine [periplasm] + H+ [periplasm] -> L-alanine [cytosol] + H+ [cytosol]

63. Alanine-Sodium Symporter, periplasmatic
   L-alanine [periplasm] + Sodium [periplasm] -> L-alanine [cytosol] + Sodium [cytosol]

64. Allantoin diffusion extracellular to periplasm
   Allantoin [extracellular space] <-> Allantoin [periplasm]

65. Allatoin transport in via proton symport, periplasmatic
   Allantoin [periplasm] + H+ [periplasm] <-> Allantoin [cytosol] + H+ [cytosol]

66. 7-Amino Nitrozepam diffusion extracellular to periplasm
   7-Amino Nitrozepam [extracellular space] <-> 7-Amino Nitrozepam [periplasm]

67. Arabinotriose diffusion extracellular to periplasm
   Arabinotriose [extracellular space] <-> Arabinotriose [periplasm]

68. L-arabinose diffusion extracellular to periplasm
   L-arabinose [extracellular space] <-> L-arabinose [periplasm]

69. L-arabinose transport via ABC system, periplasmatic, EC 3.6.3.17
   L-arabinose [periplasm] + ATP [cytosol] + H2O [cytosol] -> ADP [cytosol] + L-arabinose [cytosol] + H+ [cytosol] + phosphate [cytosol]

70. Arbutin diffusion extracellular to periplasm
   Arbutin [extracellular space] <-> Arbutin [periplasm]

71. arbutin transport via PEP:Pyr PTS, periplasmatic
   Arbutin [periplasm] + Phosphoenolpyruvate [cytosol] -> Arbutin 6-phosphate [cytosol] + Pyruvate [cytosol]

72. L-arginine diffusion extracellular to periplasm
   L-arginine [extracellular space] <-> L-arginine [periplasm]

73. Y+Lat2 Utilized Transport, periplasmatic
   L-arginine [periplasm] + Ornithine [cytosol] <-> L-arginine [cytosol] + Ornithine [periplasm]

74. ornithine transport via ABC system, periplasmatic, EC 3.6.3.21
   ATP [cytosol] + H2O [cytosol] + Ornithine [periplasm] -> ADP [cytosol] + H+ [cytosol] + Ornithine [cytosol] + phosphate [cytosol]

75. putrescine/ornithine antiporter, periplasmatic
   Ornithine [cytosol] + Putrescine [periplasm] <-> Ornithine [periplasm] + Putrescine [cytosol]

76. Ornithine diffusion extracellular to periplasm
   Ornithine [extracellular space] <-> Ornithine [periplasm]

77. putrescine excretion (cytosol to extracellular), periplasmatic
   Putrescine [cytosol] -> Putrescine [periplasm]

78. Putrescine-ABC transport, periplasmatic, EC 3.6.3.31
   ATP [cytosol] + H2O [cytosol] + Putrescine [periplasm] -> ADP [cytosol] + H+ [cytosol] + phosphate [cytosol] + Putrescine [cytosol]

79. putrescine transport in via proton symport, periplasmatic
   H+ [periplasm] + Putrescine [periplasm] -> H+ [cytosol] + Putrescine [cytosol]

80. Putrescine diffusion extracellular to periplasm
   Putrescine [extracellular space] <-> Putrescine [periplasm]

81. L-asparagine diffusion extracellular to periplasm
   L-asparagine [extracellular space] <-> L-asparagine [periplasm]

82. L-asparagine reversible transport via proton symport, periplasmatic
   L-asparagine [periplasm] + H+ [periplasm] <-> L-asparagine [cytosol] + H+ [cytosol]

83. arsenite diffusion extracellular to periplasm
   arsenite [extracellular space] <-> arsenite [periplasm]

84. arsenite transport via diffusion, periplasmatic
   arsenite [periplasm] <-> arsenite [cytosol]

85. arsenate diffusion extracellular to periplasm
   arsenate [extracellular space] <-> arsenate [periplasm]

86. Arsenate transport via permease, periplasmatic
   arsenate [periplasm] <-> arsenate [cytosol]

87. L-aspartate diffusion extracellular to periplasm
   L-aspartate [extracellular space] <-> L-aspartate [periplasm]

88. L-aspartate transport via ABC system, periplasmatic, EC 3.6.3.21
   L-aspartate [periplasm] + ATP [cytosol] + H2O [cytosol] -> ADP [cytosol] + L-aspartate [cytosol] + H+ [cytosol] + phosphate [cytosol]

89. Aspartate transport via proton symport (2 H) irreversible, periplasmatic
   L-aspartate [periplasm] + 2 H+ [periplasm] -> L-aspartate [cytosol] + 2 H+ [cytosol]

90. L-asparate transport via proton symport (3 H), periplasmatic
   L-aspartate [periplasm] + 3 H+ [periplasm] -> L-aspartate [cytosol] + 3 H+ [cytosol]

91. L-aspartate transport in via proton symport, periplasmatic
   L-aspartate [periplasm] + H+ [periplasm] -> L-aspartate [cytosol] + H+ [cytosol]

92. (R)-3-hydroxybutyrate diffusion extracellular to periplasm
   (R)-3-hydroxybutyrate [extracellular space] <-> (R)-3-hydroxybutyrate [periplasm]

93. Transport of (R)-3-hydroxybutanoate [extraorganism-cytosol](passive), periplasmatic
   (R)-3-hydroxybutyrate [periplasm] <-> (R)-3-hydroxybutyrate [cytosol]

94. Biotin diffusion extracellular to periplasm
   Biotin [extracellular space] <-> Biotin [periplasm]

95. Biotin uptake via permease (reversible), periplasmatic
   Biotin [periplasm] <-> Biotin [cytosol]

96. butanesulfonate diffusion extracellular to periplasm
   butanesulfonate [extracellular space] <-> butanesulfonate [periplasm]

97. butanesulfonate transport via ABC system, periplasmatic
   ATP [cytosol] + butanesulfonate [periplasm] + H2O [cytosol] -> ADP [cytosol] + butanesulfonate [cytosol] + H+ [cytosol] + phosphate [cytosol]

98. Benzamide transport via proton symport, periplasm
   Benzamide [periplasm] + H+ [periplasm] <-> Benzamide [cytosol] + H+ [cytosol]

99. beta-glucuronidase reaction product export Benzoate, periplasmatic
   benzoate [cytosol] -> benzoate [periplasm]

100. benzoate diffusion extracellular to periplasm
   benzoate [extracellular space] <-> benzoate [periplasm]

101. chenodeoxycholate diffusion extracellular to periplasm
   chenodeoxycholate [extracellular space] <-> chenodeoxycholate [periplasm]

102. calcium(2+) diffusion extracellular to periplasm, EC 3.6.3.8
   calcium(2+) [extracellular space] <-> calcium(2+) [periplasm]

103. Calcium transport via proton antiport, irreversible, periplasmatic
   calcium(2+) [periplasm] + H+ [cytosol] -> calcium(2+) [cytosol] + H+ [periplasm]

104. Cob(I)alamin diffusion extracellular to periplasm
   Cob(I)alamin [extracellular space] <-> Cob(I)alamin [periplasm]

105. Cob(1)alamin transport via ABC system, periplasmatic, EC 3.6.3.33
   ATP [cytosol] + Cob(I)alamin [periplasm] + H2O [cytosol] -> ADP [cytosol] + Cob(I)alamin [cytosol] + H+ [cytosol] + phosphate [cytosol]

106. Cob(II)alamin diffusion extracellular to periplasm
   Cob(II)alamin [extracellular space] <-> Cob(II)alamin [periplasm]

107. Cob(II)alamin transport via ABC system, periplasmatic
   ATP [cytosol] + Cob(II)alamin [periplasm] + H2O [cytosol] -> ADP [cytosol] + Cob(II)alamin [cytosol] + H+ [cytosol] + phosphate [cytosol]

108. cadmium transport out via ABC system, periplasmatic
   ATP [cytosol] + Cadmium [cytosol] + H2O [cytosol] -> ADP [cytosol] + Cadmium [periplasm] + H+ [cytosol] + phosphate [cytosol]

109. Cadmium diffusion extracellular to periplasm
   Cadmium [extracellular space] <-> Cadmium [periplasm]

110. cellobiose diffusion extracellular to periplasm
   cellobiose [extracellular space] <-> cellobiose [periplasm]

111. cellobiose transport via PEPPyr PTS, periplasmatic
   cellobiose [periplasm] + Phosphoenolpyruvate [cytosol] -> 6-Phospho-beta-D-glucosyl-(1,4)-D-glucose [cytosol] + Pyruvate [cytosol]

112. L-cysteinylglycine diffusion extracellular to periplasm
   L-cysteinylglycine [extracellular space] <-> L-cysteinylglycine [periplasm]

113. L-cysteinylglycine transport via ABC system, periplasmatic
   ATP [cytosol] + L-cysteinylglycine [periplasm] + H2O [cytosol] -> ADP [cytosol] + L-cysteinylglycine [cytosol] + H+ [cytosol] + phosphate [cytosol]

114. Chloramphenicol diffusion extracellular to periplasm
   Chloramphenicol [extracellular space] <-> Chloramphenicol [periplasm]

115. Cholate diffusion extracellular to periplasm
   Cholate [extracellular space] <-> Cholate [periplasm]

116. Choline diffusion extracellular to periplasm
   Choline [extracellular space] <-> Choline [periplasm]

117. choline transport via proton symport, reversible, periplasmatic
   Choline [periplasm] + H+ [periplasm] <-> Choline [cytosol] + H+ [cytosol]

118. Citrate diffusion extracellular to periplasm
   Citrate [extracellular space] <-> Citrate [periplasm]

119. citrate transport in via proton symport, periplasmatic
   Citrate [periplasm] + H+ [periplasm] -> Citrate [cytosol] + H+ [cytosol]

120. Citrate transport via succinate antiport, periplasmatic
   Citrate [periplasm] + Succinate [cytosol] <-> Citrate [cytosol] + Succinate [periplasm]

121. succinate transport via proton symport (2 H), periplasmatic
   2 H+ [periplasm] + Succinate [periplasm] -> 2 H+ [cytosol] + Succinate [cytosol]

122. Succinate transport via diffusion, periplasmatic
   Succinate [cytosol] <-> Succinate [periplasm]

123. Succintate transport via proton symport (3 H), periplasmatic
   3 H+ [periplasm] + Succinate [periplasm] -> 3 H+ [cytosol] + Succinate [cytosol]

124. Succinate diffusion extracellular to periplasm
   Succinate [extracellular space] <-> Succinate [periplasm]

125. Chloride diffusion extracellular to periplasm
   Chloride [extracellular space] <-> Chloride [periplasm]

126. Major Facilitator(MFS) TCDB:2.A.1.14.6, periplasmatic
   Chloride [periplasm] <-> Chloride [cytosol]

127. carbon dioxide diffusion extracellular to periplasm
   CO2 [extracellular space] <-> CO2 [periplasm]

128. CO2 Transporter via Diffusion, periplasmatic
   CO2 [periplasm] <-> CO2 [cytosol]

129. Co2+ diffusion extracellular to periplasm
   Co2+ [extracellular space] <-> Co2+ [periplasm]

130. cobalt transport in/out via permease (no H+), periplasmatic
   Co2+ [cytosol] <-> Co2+ [periplasm]

131. cytosine diffusion extracellular to periplasm
   cytosine [extracellular space] <-> cytosine [periplasm]

132. cytosine transport in via proton symport, periplasmatic
   cytosine [periplasm] + H+ [periplasm] -> cytosine [cytosol] + H+ [cytosol]

133. Cu2+ diffusion extracellular to periplasm
   Cu2+ [extracellular space] <-> Cu2+ [periplasm]

134. Copper transport via ABC system, periplasmatic
   ATP [cytosol] + Cu2+ [periplasm] + H2O [cytosol] -> ADP [cytosol] + Cu2+ [cytosol] + H+ [cytosol] + phosphate [cytosol]

135. Copper export via ATPase, periplasmatic
   ATP [cytosol] + Cu2+ [cytosol] + H2O [cytosol] -> ADP [cytosol] + Cu2+ [periplasm] + H+ [cytosol] + phosphate [cytosol]

136. Cyanate diffusion extracellular to periplasm
   Cyanate [extracellular space] <-> Cyanate [periplasm]

137. Cyanate transport via proton symport, periplasmatic
   Cyanate [periplasm] + H+ [periplasm] -> Cyanate [cytosol] + H+ [cytosol]

138. Cytidine diffusion extracellular to periplasm
   Cytidine [extracellular space] <-> Cytidine [periplasm]

139. Cytidine Transport in via Proton Symport, Reversible, periplasmatic
   Cytidine [periplasm] + H+ [periplasm] <-> Cytidine [cytosol] + H+ [cytosol]

140. Clonazepam diffusion extracellular to periplasm
   Clonazepam [extracellular space] <-> Clonazepam [periplasm]

141. diacetyl transport out via proton antiport, periplasmatic
   Diacetyl [cytosol] + H+ [periplasm] -> Diacetyl [periplasm] + H+ [cytosol]

142. Diacetyl diffusion extracellular to periplasm
   Diacetyl [extracellular space] <-> Diacetyl [periplasm]

143. 2-deoxyadenosine diffusion extracellular to periplasm
   2-deoxyadenosine [extracellular space] <-> 2-deoxyadenosine [periplasm]

144. deoxyadenosine transport in via proton symport reversible, periplasmatic
   2-deoxyadenosine [periplasm] + H+ [periplasm] <-> 2-deoxyadenosine [cytosol] + H+ [cytosol]

145. deoxycholic acid diffusion extracellular to periplasm
   deoxycholic acid [extracellular space] <-> deoxycholic acid [periplasm]

146. Deoxycytidine diffusion extracellular to periplasm
   Deoxycytidine [extracellular space] <-> Deoxycytidine [periplasm]

147. deoxycytidine transport in via proton symport reversible, periplasmatic
   Deoxycytidine [periplasm] + H+ [periplasm] <-> Deoxycytidine [cytosol] + H+ [cytosol]

148. Gemcitabine diffusion extracellular to periplasm
   Gemcitabine [extracellular space] <-> Gemcitabine [periplasm]

149. Cytidine Deaminase (Gemcitabine), periplasmatic
   Gemcitabine + H2O + H+ -> 2,2-Difluorodeoxyuridine + Ammonium  (periplasm)

150. 2,2-Difluorodeoxyuridine diffusion extracellular to periplasm
   2,2-Difluorodeoxyuridine [extracellular space] <-> 2,2-Difluorodeoxyuridine [periplasm]

151. glycochenodeoxycholate diffusion extracellular to periplasm
   glycochenodeoxycholate [extracellular space] <-> glycochenodeoxycholate [periplasm]

152. Deoxyguanosine diffusion extracellular to periplasm
   Deoxyguanosine [extracellular space] <-> Deoxyguanosine [periplasm]

153. deoxyguanosine transport in via proton symport, periplasmatic
   Deoxyguanosine [periplasm] + H+ [periplasm] -> Deoxyguanosine [cytosol] + H+ [cytosol]

154. Deoxyinosine diffusion extracellular to periplasm
   Deoxyinosine [extracellular space] <-> Deoxyinosine [periplasm]

155. deoxyinosine transport in via proton symport, periplasmatic
   Deoxyinosine [periplasm] + H+ [periplasm] -> Deoxyinosine [cytosol] + H+ [cytosol]

156. Dimethyl sulfoxide diffusion extracellular to periplasm
   Dimethyl sulfoxide [extracellular space] <-> Dimethyl sulfoxide [periplasm]

157. Dimethyl sulfide diffusion extracellular to periplasm
   Dimethyl sulfide [extracellular space] <-> Dimethyl sulfide [periplasm]

158. 2-deoxy-D-ribose diffusion extracellular to periplasm
   2-deoxy-D-ribose [extracellular space] <-> 2-deoxy-D-ribose [periplasm]

159. Deoxyribose transport via ABC system, periplasmatic
   ATP [cytosol] + 2-deoxy-D-ribose [periplasm] + H2O [cytosol] -> ADP [cytosol] + 2-deoxy-D-ribose [cytosol] + H+ [cytosol] + phosphate [cytosol]

160. Deoxyuridine diffusion extracellular to periplasm
   Deoxyuridine [extracellular space] <-> Deoxyuridine [periplasm]

161. deoxyuridine transport in via proton symport, periplasmatic
   Deoxyuridine [periplasm] + H+ [periplasm] -> Deoxyuridine [cytosol] + H+ [cytosol]

162. ethanesulfonate diffusion extracellular to periplasm
   ethanesulfonate [extracellular space] <-> ethanesulfonate [periplasm]

163. ethanesulfonate transport via ABC system, periplasmatic
   ATP [cytosol] + ethanesulfonate [periplasm] + H2O [cytosol] -> ADP [cytosol] + ethanesulfonate [cytosol] + H+ [cytosol] + phosphate [cytosol]

164. ethanol diffusion extracellular to periplasm
   Ethanol [extracellular space] <-> Ethanol [periplasm]

165. ethanol reversible transport via proton symport, periplasmatic
   Ethanol [periplasm] + H+ [periplasm] <-> Ethanol [cytosol] + H+ [cytosol]

166. 5-Fluorocytosine diffusion extracellular to periplasm
   5-Fluorocytosine [extracellular space] <-> 5-Fluorocytosine [periplasm]

167. 5-fluorocytosine transport via Faciliated Diffusion, periplasmatic
   5-Fluorocytosine [periplasm] <-> 5-Fluorocytosine [cytosol]

168. Fe2+ diffusion extracellular to periplasm
   Fe2+ [extracellular space] <-> Fe2+ [periplasm]

169. iron (II) transport via ABC system, periplasmatic
   ATP [cytosol] + Fe2+ [periplasm] + H2O [cytosol] -> ADP [cytosol] + Fe2+ [cytosol] + H+ [cytosol] + phosphate [cytosol]

170. Fe3+ diffusion extracellular to periplasm
   Fe3+ [extracellular space] <-> Fe3+ [periplasm]

171. iron (III) transport via ABC system, periplasmatic, EC 3.6.3.30
   ATP [cytosol] + Fe3+ [periplasm] + H2O [cytosol] -> ADP [cytosol] + Fe3+ [cytosol] + H+ [cytosol] + phosphate [cytosol]

172. iron III transport, periplasmatic
   Fe3+ [periplasm] -> Fe3+ [cytosol]

173. Ferrichrome diffusion extracellular to periplasm
   Ferrichrome [extracellular space] <-> Ferrichrome [periplasm]

174. Ferrichrome transport via ABC module, periplasmatic, EC 3.6.3.34
   ATP [cytosol] + Ferrichrome [periplasm] + H2O [cytosol] -> ADP [cytosol] + Ferrichrome [cytosol] + H+ [cytosol] + phosphate [cytosol]

175. Formate diffusion extracellular to periplasm
   Formate [extracellular space] <-> Formate [periplasm]

176. formate transport via diffusion, periplasmatic
   Formate [periplasm] <-> Formate [cytosol]

177. D-Fructose diffusion extracellular to periplasm
   D-Fructose [extracellular space] <-> D-Fructose [periplasm]

178. D-fructose transport via PEP:Pyr PTS, periplasmatic
   D-Fructose [periplasm] + Phosphoenolpyruvate [cytosol] -> D-Fructose 1-phosphate [cytosol] + Pyruvate [cytosol]

179. L-Fucose 1-phosphate diffusion extracellular to periplasm
   L-Fucose 1-phosphate [extracellular space] <-> L-Fucose 1-phosphate [periplasm]

180. Fucose 1-phosphate transport via phosphate antiport, periplasmatic
   L-Fucose 1-phosphate [periplasm] + 2 phosphate [cytosol] <-> L-Fucose 1-phosphate [cytosol] + 2 phosphate [periplasm]

181. Fumarate diffusion extracellular to periplasm
   Fumarate [extracellular space] <-> Fumarate [periplasm]

182. Fumarate transport via proton symport (2 H), periplasmatic
   Fumarate [periplasm] + 2 H+ [periplasm] -> Fumarate [cytosol] + 2 H+ [cytosol]

183. fumarate reversible transport via symport, periplasmatic
   Fumarate [periplasm] + H+ [periplasm] <-> Fumarate [cytosol] + H+ [cytosol]

184. D-Glucose 6-phosphate diffusion extracellular to periplasm
   D-Glucose 6-phosphate [extracellular space] <-> D-Glucose 6-phosphate [periplasm]

185. Glucose-6-phosphate transport via phosphate antiport, periplasmatic
   D-Glucose 6-phosphate [periplasm] + 2 phosphate [cytosol] -> D-Glucose 6-phosphate [cytosol] + 2 phosphate [periplasm]

186. D-Galactonate diffusion extracellular to periplasm
   D-Galactonate [extracellular space] <-> D-Galactonate [periplasm]

187. D-galactonate transport via proton symport, reversible, periplasmatic
   D-Galactonate [periplasm] + H+ [periplasm] <-> D-Galactonate [cytosol] + H+ [cytosol]

188. D-Galactarate diffusion extracellular to periplasm
   D-Galactarate [extracellular space] <-> D-Galactarate [periplasm]

189. galactarate transport in via proton symport, periplasmatic
   D-Galactarate [periplasm] + H+ [periplasm] <-> D-Galactarate [cytosol] + H+ [cytosol]

190. galactitol diffusion extracellular to periplasm
   galactitol [extracellular space] <-> galactitol [periplasm]

191. Galactitol transport via PEP:Pyr PTS, periplasmatic
   galactitol [periplasm] + Phosphoenolpyruvate [cytosol] -> Galactitol 1-phosphate [cytosol] + Pyruvate [cytosol]

192. galacturonate transport in via proton symport, periplasmatic
   D-Galacturonate [cytosol] + H+ [cytosol] <-> D-Galacturonate [periplasm] + H+ [periplasm]

193. D-Galacturonate diffusion extracellular to periplasm
   D-Galacturonate [extracellular space] <-> D-Galacturonate [periplasm]

194. D-Galactose diffusion extracellular to periplasm
   D-Galactose [extracellular space] <-> D-Galactose [periplasm]

195. D-galactose transport via ABC system, periplasmatic, EC 3.6.3.17
   ATP [cytosol] + D-Galactose [periplasm] + H2O [cytosol] -> ADP [cytosol] + D-Galactose [cytosol] + H+ [cytosol] + phosphate [cytosol]

196. Galactose Transport (Uniport), periplasmatic
   D-Galactose [periplasm] <-> D-Galactose [cytosol]

197. D-Galactose Transport via Proton Symport, periplasmatic
   D-Galactose [periplasm] + 2 H+ [periplasm] -> D-Galactose [cytosol] + 2 H+ [cytosol]

198. D-Glucosamine diffusion extracellular to periplasm
   D-Glucosamine [extracellular space] <-> D-Glucosamine [periplasm]

199. D-glucosamine transport via PEP:Pyr PTS, periplasmatic
   D-Glucosamine [periplasm] + Phosphoenolpyruvate [cytosol] -> D-Glucosamine 6-phosphate [cytosol] + Pyruvate [cytosol]

200. glucosamine transport (proton symport), periplasmatic
   D-Glucosamine [periplasm] + H+ [periplasm] <-> D-Glucosamine [cytosol] + H+ [cytosol]

201. glycolaldehyde diffusion extracellular to periplasm
   glycolaldehyde [extracellular space] <-> glycolaldehyde [periplasm]

202. Glycoaldehydye reversible transport, periplasmatic
   glycolaldehyde [periplasm] <-> glycolaldehyde [cytosol]

203. Glycocholate diffusion extracellular to periplasm
   glycocholate [extracellular space] <-> glycocholate [periplasm]

204. D-gluconate diffusion extracellular to periplasm
   D-gluconate [extracellular space] <-> D-gluconate [periplasm]

205. D-gluconate transport via proton symport, reversible, periplasmatic
   D-gluconate [periplasm] + H+ [periplasm] <-> D-gluconate [cytosol] + H+ [cytosol]

206. D-glucarate(2-) diffusion extracellular to periplasm
   D-glucarate(2-) [extracellular space] <-> D-glucarate(2-) [periplasm]

207. glucarate transport in via proton symport, periplasmatic
   D-glucarate(2-) [periplasm] + H+ [periplasm] <-> D-glucarate(2-) [cytosol] + H+ [cytosol]

208. D-glucuronate diffusion extracellular to periplasm
   D-glucuronate [extracellular space] <-> D-glucuronate [periplasm]

209. glucuronate transport in via proton symport, periplasmatic
   D-glucuronate [periplasm] + H+ [periplasm] <-> D-glucuronate [cytosol] + H+ [cytosol]

210. D-glucose diffusion extracellular to periplasm
   D-glucose [extracellular space] <-> D-glucose [periplasm]

211. D-glucose transport via ABC system, periplasmatic, EC 3.6.3.17
   ATP [cytosol] + D-glucose [periplasm] + H2O [cytosol] -> ADP [cytosol] + D-glucose [cytosol] + H+ [cytosol] + phosphate [cytosol]

212. D-glucose transport via PEP:Pyr PTS, periplasmatic
   D-glucose [periplasm] + Phosphoenolpyruvate [cytosol] -> D-Glucose 6-phosphate [cytosol] + Pyruvate [cytosol]

213. L-glutamine diffusion extracellular to periplasm
   L-glutamine [extracellular space] <-> L-glutamine [periplasm]

214. L-glutamate diffusion extracellular to periplasm
   L-glutamate [extracellular space] <-> L-glutamate [periplasm]

215. L-glutamate transport via ABC system, periplasmatic, EC 3.6.3.21
   ATP [cytosol] + L-glutamate [periplasm] + H2O [cytosol] -> ADP [cytosol] + L-glutamate [cytosol] + H+ [cytosol] + phosphate [cytosol]

216. L-glutamate transport via proton symport, reversible, periplasmatic
   L-glutamate [periplasm] + H+ [periplasm] <-> L-glutamate [cytosol] + H+ [cytosol]

217. Major Facilitator (Mfs) Tcdb:2.A.18.6.3, periplasmatic
   L-glutamate [periplasm] + Sodium [periplasm] -> L-glutamate [cytosol] + Sodium [cytosol]

218. Glycyl-L-asparagine diffusion extracellular to periplasm
   Glycyl-L-asparagine [extracellular space] <-> Glycyl-L-asparagine [periplasm]

219. Glycyl-L-asparagine transport via ABC system, periplasmatic
   ATP [cytosol] + Glycyl-L-asparagine [periplasm] + H2O [cytosol] -> ADP [cytosol] + Glycyl-L-asparagine [cytosol] + H+ [cytosol] + phosphate [cytosol]

220. Glycyl-L-aspartate diffusion extracellular to periplasm
   Glycyl-L-aspartate [extracellular space] <-> Glycyl-L-aspartate [periplasm]

221. Glycyl-L-aspartate transport via ABC system, periplasmatic
   ATP [cytosol] + Glycyl-L-aspartate [periplasm] + H2O [cytosol] -> ADP [cytosol] + Glycyl-L-aspartate [cytosol] + H+ [cytosol] + phosphate [cytosol]

222. glycine betaine diffusion extracellular to periplasm
   glycine betaine [extracellular space] <-> glycine betaine [periplasm]

223. Glycine betaine transport via ABC system, periplasmatic
   ATP [cytosol] + glycine betaine [periplasm] + H2O [cytosol] -> ADP [cytosol] + glycine betaine [cytosol] + H+ [cytosol] + phosphate [cytosol]

224. Glycerol 3-phosphate diffusion extracellular to periplasm
   Glycerol 3-phosphate [extracellular space] <-> Glycerol 3-phosphate [periplasm]

225. sn-Glycerol 3-phosphate transport via ABC system, periplasmatic, EC 3.6.3.20
   ATP [cytosol] + Glycerol 3-phosphate [periplasm] + H2O [cytosol] -> ADP [cytosol] + Glycerol 3-phosphate [cytosol] + H+ [cytosol] + phosphate [cytosol]

226. glycerol-3-phosphate transport in via proton symport irreversible, periplasmatic
   Glycerol 3-phosphate [periplasm] + H+ [periplasm] -> Glycerol 3-phosphate [cytosol] + H+ [cytosol]

Subsystem: Transport, periplasmatic